Polycyclic aromatic hydrocarbon degradation in Francisella tularensis subsp. holarctica (strain FTNF002-00 / FTA)
Subsystem of Path2Models BMID000000141737, a genome-scale metabolic model of Francisella tularensis subsp. holarctica (strain FTNF002-00 / FTA). It holds 3 reactions and 1 gene.
The model assigns no subsystems; reactions are grouped by the KEGG pathway of their KEGG reaction, so a group may be only a fragment of its pathway. Arrows are two-way because the pipeline did not curate directions.

1. R05657, EC 2.1.1.-
   1-phenanthrol + CH3-R ⇌ L-argininium(1+) + 1-methoxyphenanthrene  (intracellular)
   Genes: FTA_0938
   KEGG R05657

2. R09180, EC 2.1.1.-
   CH3-R + 1-Hydroxy-6-methoxypyrene ⇌ 1,6-Dimethoxypyrene + L-argininium(1+)  (intracellular)
   Genes: FTA_0938
   KEGG R09180

3. R09177, EC 2.1.1.-
   H(+) + S-adenosyl-L-homocysteine + 1-Methoxypyrene ⇌ S-adenosyl-L-methionine + 1-Hydroxypyrene  (intracellular)
   Genes: FTA_0938
   KEGG R09177